Biosynthesis of cofactors - Staphylococcus agnetis
KEGG pathway sagq01240
Organism: Staphylococcus agnetis (Prokaryotes > Bacteria > Bacilli > Staphylococcus)
The steps and any description are KEGG's general ones. This genome's genes are matched to them by orthology.
Class: Pathway map

[Riboflavin biosynthesis, plants and bacteria, GTP => riboflavin/FMN/FAD (module M00125, complete in this genome)]
1. GTP => 2,5-Diamino-6-(5-phospho-D-ribosylamino)pyrimidin-4(3H)-one. GTP + 4 H2O <=> Formate + 2,5-Diamino-6-(5-phospho-D-ribosylamino)pyrimidin-4(3H)-one + 2 Orthophosphate (R00425, EC 3.5.4.25). Catalysed by 3,4-dihydroxy 2-butanone 4-phosphate synthase / GTP cyclohydrolase II: EP23_04605.
2. 2,5-Diamino-6-(5-phospho-D-ribosylamino)pyrimidin-4(3H)-one => 5-Amino-6-(5'-phosphoribosylamino)uracil. 2,5-Diamino-6-(5-phospho-D-ribosylamino)pyrimidin-4(3H)-one + H2O <=> 5-Amino-6-(5'-phosphoribosylamino)uracil + Ammonia (R03459, EC 3.5.4.26). Catalysed by diaminohydroxyphosphoribosylaminopyrimidine deaminase / 5-amino-6-(5-phosphoribosylamino)uracil reductase: ribD (EP23_04615).
3. 5-Amino-6-(5'-phosphoribosylamino)uracil => 5-Amino-6-(5'-phospho-D-ribitylamino)uracil. 5-Amino-6-(5'-phospho-D-ribitylamino)uracil + NADP+ <=> 5-Amino-6-(5'-phosphoribosylamino)uracil + NADPH + H+ (R03458, EC 1.1.1.193). Catalysed by diaminohydroxyphosphoribosylaminopyrimidine deaminase / 5-amino-6-(5-phosphoribosylamino)uracil reductase: ribD.
4. 5-Amino-6-(5'-phospho-D-ribitylamino)uracil => 5-Amino-6-(1-D-ribitylamino)uracil. 5-Amino-6-(5'-phospho-D-ribitylamino)uracil + H2O <=> 5-Amino-6-(1-D-ribitylamino)uracil + Orthophosphate (R07280, EC 3.1.3.104). Catalysed by 5-amino-6-(5-phospho-D-ribitylamino)uracil phosphatase: EP23_00570.
5. New starting compound: D-Ribulose 5-phosphate => L-3,4-Dihydroxybutan-2-one 4-phosphate. D-Ribulose 5-phosphate <=> L-3,4-Dihydroxybutan-2-one 4-phosphate + Formate (R07281, EC 4.1.99.12). Catalysed by 3,4-dihydroxy 2-butanone 4-phosphate synthase / GTP cyclohydrolase II: EP23_04605.
6. 5-Amino-6-(1-D-ribitylamino)uracil + L-3,4-Dihydroxybutan-2-one 4-phosphate => 6,7-Dimethyl-8-(D-ribityl)lumazine. 5-Amino-6-(1-D-ribitylamino)uracil + L-3,4-Dihydroxybutan-2-one 4-phosphate <=> 6,7-Dimethyl-8-(D-ribityl)lumazine + 2 H2O + Orthophosphate (R04457, EC 2.5.1.78). Catalysed by 6,7-dimethyl-8-ribityllumazine synthase: EP23_04600.
7. 6,7-Dimethyl-8-(D-ribityl)lumazine => Riboflavin. 2 6,7-Dimethyl-8-(D-ribityl)lumazine <=> Riboflavin + 5-Amino-6-(1-D-ribitylamino)uracil (R00066, EC 2.5.1.9). Catalysed by riboflavin synthase: EP23_04610.
8. Riboflavin => FMN. ATP + Riboflavin <=> ADP + FMN (R00549, EC 2.7.1.26). Catalysed by riboflavin kinase / FMN adenylyltransferase: EP23_02395.
9. FMN => FAD. ATP + FMN <=> Diphosphate + FAD (R00161, EC 2.7.7.2). Catalysed by riboflavin kinase / FMN adenylyltransferase: EP23_02395.

[Menaquinone biosynthesis, chorismate (+ polyprenyl-PP) => menaquinol (module M00116, complete in this genome)]
1. Chorismate <=> Isochorismate (R01717, EC 5.4.4.2). Catalysed by menaquinone-specific isochorismate synthase: EP23_01285.
2. Isochorismate => 2-Succinyl-5-enolpyruvyl-6-hydroxy-3-cyclohexene-1-carboxylate. Isochorismate + 2-Oxoglutarate <=> 2-Succinyl-5-enolpyruvyl-6-hydroxy-3-cyclohexene-1-carboxylate + CO2 (R08165, EC 2.2.1.9). Catalysed by 2-succinyl-5-enolpyruvyl-6-hydroxy-3-cyclohexene-1-carboxylate synthase: menD (EP23_01290).
3. 2-Succinyl-5-enolpyruvyl-6-hydroxy-3-cyclohexene-1-carboxylate => (1R,6R)-6-Hydroxy-2-succinylcyclohexa-2,4-diene-1-carboxylate. 2-Succinyl-5-enolpyruvyl-6-hydroxy-3-cyclohexene-1-carboxylate <=> (1R,6R)-6-Hydroxy-2-succinylcyclohexa-2,4-diene-1-carboxylate + Pyruvate (R08166, EC 4.2.99.20). Catalysed by 2-succinyl-6-hydroxy-2,4-cyclohexadiene-1-carboxylate synthase: menH (EP23_01295).
4. (1R,6R)-6-Hydroxy-2-succinylcyclohexa-2,4-diene-1-carboxylate => 2-Succinylbenzoate. 2-Succinylbenzoate + H2O <=> (1R,6R)-6-Hydroxy-2-succinylcyclohexa-2,4-diene-1-carboxylate (R04031, EC 4.2.1.113). Catalysed by o-succinylbenzoate synthase: menC (EP23_04705).
5. 2-Succinylbenzoate => 2-Succinylbenzoyl-CoA. ATP + 2-Succinylbenzoate + CoA <=> AMP + Diphosphate + 2-Succinylbenzoyl-CoA (R04030, EC 6.2.1.26). Catalysed by o-succinylbenzoate---CoA ligase: menE (EP23_04710).
6. 2-Succinylbenzoyl-CoA => 1,4-Dihydroxy-2-naphthoyl-CoA. 2-Succinylbenzoyl-CoA <=> 1,4-Dihydroxy-2-naphthoyl-CoA + H2O (R07263, EC 4.1.3.36). Catalysed by naphthoate synthase: menB (EP23_01300).
7. 1,4-Dihydroxy-2-naphthoyl-CoA => 1,4-Dihydroxy-2-naphthoate. 1,4-Dihydroxy-2-naphthoyl-CoA + H2O <=> 1,4-Dihydroxy-2-naphthoate + CoA (R07262, EC 3.1.2.28). Catalysed by 1,4-dihydroxy-2-naphthoyl-CoA hydrolase: EP23_00425.
8. 1,4-Dihydroxy-2-naphthoate + all-trans-Polyprenyl diphosphate => Demethylmenaquinol. all-trans-Polyprenyl diphosphate + 1,4-Dihydroxy-2-naphthoate <=> Demethylmenaquinol + Diphosphate + CO2 (R10757, EC 2.5.1.74). Catalysed by 1,4-dihydroxy-2-naphthoate polyprenyltransferase: EP23_01280.
9. Demethylmenaquinol => Menaquinol. Demethylmenaquinol + S-Adenosyl-L-methionine <=> Menaquinol + S-Adenosyl-L-homocysteine (R09736, EC 2.1.1.163). Catalysed by demethylmenaquinone methyltransferase / 2-methoxy-6-polyprenyl-1,4-benzoquinol methylase: EP23_03240.

[Heme biosynthesis, bacteria, glutamyl-tRNA => coproporphyrin III => heme (module M00926, complete in this genome)]
1. L-Glutamyl-tRNA(Glu) => (S)-4-Amino-5-oxopentanoate. L-Glutamyl-tRNA(Glu) + NADPH + H+ <=> (S)-4-Amino-5-oxopentanoate + tRNA(Glu) + NADP+ (R04109, EC 1.2.1.70). Catalysed by glutamyl-tRNA reductase: EP23_04150.
2. (S)-4-Amino-5-oxopentanoate => 5-Aminolevulinate. 5-Aminolevulinate <=> (S)-4-Amino-5-oxopentanoate (R02272, EC 5.4.3.8). Catalysed by glutamate-1-semialdehyde 2,1-aminomutase: hemL (EP23_04125), EP23_05480.
3. 5-Aminolevulinate => Porphobilinogen. 2 5-Aminolevulinate <=> Porphobilinogen + 2 H2O (R00036, EC 4.2.1.24). Catalysed by porphobilinogen synthase: hemB (EP23_04130).
4. Porphobilinogen => Hydroxymethylbilane. 4 Porphobilinogen + H2O <=> Hydroxymethylbilane + 4 Ammonia (R00084, EC 2.5.1.61). Catalysed by hydroxymethylbilane synthase: hemC (EP23_04140).
5. Hydroxymethylbilane => Uroporphyrinogen III. Hydroxymethylbilane <=> Uroporphyrinogen III + H2O (R03165, EC 4.2.1.75). Catalysed by uroporphyrinogen-III synthase: EP23_04135.
6. Uroporphyrinogen III => Coproporphyrinogen III. Uroporphyrinogen III <=> Coproporphyrinogen III + 4 CO2 (R03197, EC 4.1.1.37). Catalysed by uroporphyrinogen decarboxylase: hemE (EP23_05110).
7. Coproporphyrinogen III => Coproporphyrin III. Coproporphyrinogen III + 3 Oxygen <=> Coproporphyrin III + 3 Hydrogen peroxide (R04178, EC 1.3.3.15). Catalysed by protoporphyrinogen/coproporphyrinogen III oxidase: EP23_05100.
8. Coproporphyrin III => Fe-coproporphyrin III. Fe-coproporphyrin III + 2 H+ <=> Coproporphyrin III + Fe2+ (R11329, EC 4.99.1.9). Catalysed by protoporphyrin/coproporphyrin ferrochelatase: hemH (EP23_05105).
9. Fe-coproporphyrin III => Heme. Fe-coproporphyrin III + 2 Hydrogen peroxide <=> Heme + 2 CO2 + 4 H2O (R11522, EC 1.3.98.5). Catalysed by hydrogen peroxide-dependent heme synthase: EP23_11460.

[Siroheme biosynthesis, glutamyl-tRNA => siroheme (module M00846, complete in this genome)]
1. L-Glutamyl-tRNA(Glu) => (S)-4-Amino-5-oxopentanoate. Reaction R04109 (EP23_04150), as in step 1 of module M00926.
2. (S)-4-Amino-5-oxopentanoate => 5-Aminolevulinate. Reaction R02272 (hemL, EP23_05480), as in step 2 of module M00926.
3. 5-Aminolevulinate => Porphobilinogen. Reaction R00036 (hemB), as in step 3 of module M00926.
4. Porphobilinogen => Hydroxymethylbilane. Reaction R00084 (hemC), as in step 4 of module M00926.
5. Hydroxymethylbilane => Uroporphyrinogen III. Reaction R03165 (EP23_04135), as in step 5 of module M00926.
6. Uroporphyrinogen III => Precorrin 2. 2 S-Adenosyl-L-methionine + Uroporphyrinogen III <=> 2 S-Adenosyl-L-homocysteine + Precorrin 2 (R03194, EC 2.1.1.107). Catalysed by uroporphyrin-III C-methyltransferase: cobA (EP23_07680).
7. Precorrin 2 => Sirohydrochlorin. Precorrin 2 + NAD+ <=> Sirohydrochlorin + NADH + H+ (R03947, EC 1.3.1.76). Catalysed by precorrin-2 dehydrogenase: EP23_07695.
8. Sirohydrochlorin => Siroheme. Siroheme + 2 H+ <=> Fe2+ + Sirohydrochlorin (R02864, EC 4.99.1.4). Catalysed by sirohydrochlorin ferrochelatase: EP23_07700.

[Tetrahydrofolate biosynthesis, GTP => THF (module M00126, complete in this genome)]
1. GTP => Formamidopyrimidine nucleoside triphosphate. GTP + H2O <=> Formamidopyrimidine nucleoside triphosphate (R00428, EC 3.5.4.16). Catalysed by GTP cyclohydrolase IB: EP23_11330.
2. Formamidopyrimidine nucleoside triphosphate => 2,5-Diaminopyrimidine nucleoside triphosphate. Formamidopyrimidine nucleoside triphosphate + H2O <=> 2,5-Diaminopyrimidine nucleoside triphosphate + Formate (R05046, EC 3.5.4.16). Catalysed by GTP cyclohydrolase IB: EP23_11330.
3. 2,5-Diaminopyrimidine nucleoside triphosphate <=> 2,5-Diamino-6-(5'-triphosphoryl-3',4'-trihydroxy-2'-oxopentyl)-amino-4-oxopyrimidine (R05048, EC 3.5.4.16). Catalysed by GTP cyclohydrolase IB: EP23_11330.
4. 2,5-Diamino-6-(5'-triphosphoryl-3',4'-trihydroxy-2'-oxopentyl)-amino-4-oxopyrimidine => 7,8-Dihydroneopterin 3'-triphosphate. 7,8-Dihydroneopterin 3'-triphosphate + H2O <=> 2,5-Diamino-6-(5'-triphosphoryl-3',4'-trihydroxy-2'-oxopentyl)-amino-4-oxopyrimidine (R04639, EC 3.5.4.16). Catalysed by GTP cyclohydrolase IB: EP23_11330.
5. 7,8-Dihydroneopterin 3'-triphosphate => Dihydroneopterin phosphate. Reaction R04638. No gene is listed for this step.
6. Dihydroneopterin phosphate => 7,8-Dihydroneopterin. Reaction R04621. No gene is listed for this step.
* Alternative to steps 5-6: 7,8-Dihydroneopterin 3'-triphosphate => 7,8-Dihydroneopterin. 7,8-Dihydroneopterin 3'-triphosphate + 3 H2O <=> 7,8-Dihydroneopterin + 3 Orthophosphate (R04620, EC 3.1.3.1). Catalysed by alkaline phosphatase: EP23_08500, EP23_08505.
7. 7,8-Dihydroneopterin => 6-(Hydroxymethyl)-7,8-dihydropterin. 7,8-Dihydroneopterin <=> Glycolaldehyde + 6-(Hydroxymethyl)-7,8-dihydropterin (R03504, EC 4.1.2.25). Catalysed by 7,8-dihydroneopterin aldolase/epimerase/oxygenase: folB (EP23_11010).
8. 6-(Hydroxymethyl)-7,8-dihydropterin => 6-Hydroxymethyl-7,8-dihydropterin diphosphate. ATP + 6-(Hydroxymethyl)-7,8-dihydropterin <=> AMP + 6-Hydroxymethyl-7,8-dihydropterin diphosphate (R03503, EC 2.7.6.3). Catalysed by 2-amino-4-hydroxy-6-hydroxymethyldihydropteridine diphosphokinase: folK (EP23_11015).
9. From the product of step 7: 6-(Hydroxymethyl)-7,8-dihydropterin => Dihydropteroate. 6-(Hydroxymethyl)-7,8-dihydropterin + 4-Aminobenzoate <=> Dihydropteroate + H2O (R03066, EC 2.5.1.15). Catalysed by dihydropteroate synthase: folP (EP23_11005).
10. From the product of step 8: 6-Hydroxymethyl-7,8-dihydropterin diphosphate => Dihydropteroate. 6-Hydroxymethyl-7,8-dihydropterin diphosphate + 4-Aminobenzoate <=> Diphosphate + Dihydropteroate (R03067, EC 2.5.1.15). Catalysed by dihydropteroate synthase: folP.
11. Dihydropteroate => Dihydrofolate. ATP + Dihydropteroate + L-Glutamate <=> ADP + Orthophosphate + Dihydrofolate (R02237, EC 6.3.2.12, 6.3.2.17). Catalysed by dihydrofolate synthase / folylpolyglutamate synthase: EP23_04105.
12. Dihydrofolate <=> Tetrahydrofolate. Tetrahydrofolate + NAD+ <=> Dihydrofolate + NADH + H+ (R00936, EC 1.5.1.3). Catalysed by dihydrofolate reductase: EP23_03065. Alternatively: Tetrahydrofolate + NADP+ <=> Dihydrofolate + NADPH + H+ (R00939, EC 1.5.1.3). Catalysed by dihydrofolate reductase: EP23_03065.

[Pyrimidine ribonucleotide biosynthesis, UMP => UDP/UTP,CDP/CTP (module M00052, complete in this genome)]
1. UMP <=> UDP. ATP + UMP <=> ADP + UDP (R00158, EC 2.7.4.22). Catalysed by uridylate kinase: EP23_02315.
2. UDP <=> UTP. ATP + UDP <=> ADP + UTP (R00156, EC 2.7.4.6). Catalysed by nucleoside-diphosphate kinase: ndk (EP23_03230).
3. UTP => CTP. ATP + UTP + Ammonia <=> ADP + Orthophosphate + CTP (R00571, EC 6.3.4.2). Catalysed by CTP synthase: EP23_06425. Alternatively: ATP + UTP + L-Glutamine + H2O <=> ADP + Orthophosphate + CTP + L-Glutamate (R00573, EC 6.3.4.2). Catalysed by CTP synthase: EP23_06425.
4. CTP <=> CDP. ATP + CDP <=> ADP + CTP (R00570, EC 2.7.4.6). Catalysed by nucleoside-diphosphate kinase: ndk.

[Pantothenate biosynthesis, valine/L-aspartate => pantothenate (module M00119, complete in this genome)]
1. L-Valine <=> 3-Methyl-2-oxobutanoic acid. L-Valine + 2-Oxoglutarate <=> 3-Methyl-2-oxobutanoic acid + L-Glutamate (R01214, EC 2.6.1.42). Catalysed by branched-chain amino acid aminotransferase: EP23_11280.
2. 3-Methyl-2-oxobutanoic acid => 2-Dehydropantoate. 5,10-Methylenetetrahydrofolate + 3-Methyl-2-oxobutanoic acid + H2O <=> Tetrahydrofolate + 2-Dehydropantoate (R01226, EC 2.1.2.11). Catalysed by 3-methyl-2-oxobutanoate hydroxymethyltransferase: panB (EP23_10590).
3. 2-Dehydropantoate => (R)-Pantoate. (R)-Pantoate + NADP+ <=> 2-Dehydropantoate + NADPH + H+ (R02472, EC 1.1.1.169). Catalysed by 2-dehydropantoate 2-reductase: EP23_08655, EP23_10585.
4. New starting compound: L-Aspartate => beta-Alanine. L-Aspartate <=> beta-Alanine + CO2 (R00489, EC 4.1.1.11). Catalysed by aspartate 1-decarboxylase: EP23_10600.
5. (R)-Pantoate + beta-Alanine => Pantothenate. ATP + (R)-Pantoate + beta-Alanine <=> AMP + Diphosphate + Pantothenate (R02473, EC 6.3.2.1). Catalysed by pantoate--beta-alanine ligase: EP23_10595.

[Coenzyme A biosynthesis, pantothenate => CoA (module M00120, complete in this genome)]
1. Pantothenate => D-4'-Phosphopantothenate. ATP + Pantothenate <=> ADP + D-4'-Phosphopantothenate (R03018, EC 2.7.1.33). Catalysed by type II pantothenate kinase: coaW (EP23_06450).
2. D-4'-Phosphopantothenate => (R)-4'-Phosphopantothenoyl-L-cysteine. CTP + D-4'-Phosphopantothenate + L-Cysteine <=> CMP + Diphosphate + (R)-4'-Phosphopantothenoyl-L-cysteine (R04231, EC 6.3.2.5). Catalysed by phosphopantothenoylcysteine decarboxylase / phosphopantothenate---cysteine ligase: coaBC (EP23_02055).
3. (R)-4'-Phosphopantothenoyl-L-cysteine => Pantetheine 4'-phosphate. (R)-4'-Phosphopantothenoyl-L-cysteine <=> Pantetheine 4'-phosphate + CO2 (R03269, EC 4.1.1.36). Catalysed by phosphopantothenoylcysteine decarboxylase / phosphopantothenate---cysteine ligase: coaBC.
4. Pantetheine 4'-phosphate => Dephospho-CoA. ATP + Pantetheine 4'-phosphate <=> Diphosphate + Dephospho-CoA (R03035, EC 2.7.7.3). Catalysed by pantetheine-phosphate adenylyltransferase: coaD (EP23_01730).
5. Dephospho-CoA => CoA. ATP + Dephospho-CoA <=> ADP + CoA (R00130, EC 2.7.1.24). Catalysed by dephospho-CoA kinase: EP23_04225.

[Biotin biosynthesis, pimeloyl-ACP/CoA => biotin (module M00123, complete in this genome)]
1. Pimeloyl-[acyl-carrier protein] => 8-Amino-7-oxononanoate. Pimeloyl-[acyl-carrier protein] + L-Alanine <=> 8-Amino-7-oxononanoate + Acyl-carrier protein + CO2 (R10124, EC 2.3.1.47). Catalysed by 8-amino-7-oxononanoate synthase: EP23_09065.
2. New starting compound: Pimeloyl-CoA => 8-Amino-7-oxononanoate. Pimeloyl-CoA + L-Alanine <=> 8-Amino-7-oxononanoate + CoA + CO2 (R03210, EC 2.3.1.47). Catalysed by 8-amino-7-oxononanoate synthase: EP23_09065.
3. 8-Amino-7-oxononanoate => 7,8-Diaminononanoate. S-Adenosyl-L-methionine + 8-Amino-7-oxononanoate <=> S-Adenosyl-4-methylthio-2-oxobutanoate + 7,8-Diaminononanoate (R03231, EC 2.6.1.62). Catalysed by adenosylmethionine---8-amino-7-oxononanoate aminotransferase: bioA (EP23_09070).
4. 7,8-Diaminononanoate => Dethiobiotin. ATP + 7,8-Diaminononanoate + CO2 <=> ADP + Orthophosphate + Dethiobiotin (R03182, EC 6.3.3.3). Catalysed by dethiobiotin synthetase: bioD (EP23_09075).
5. Dethiobiotin => Biotin. Dethiobiotin + Sulfur donor + 2 S-Adenosyl-L-methionine + 2 e- + 2 H+ <=> Biotin + 2 L-Methionine + 2 5'-Deoxyadenosine (R01078, EC 2.8.1.6). Catalysed by biotin synthase: bioB (EP23_10305).

[Molybdenum cofactor biosynthesis, GTP => molybdenum cofactor (module M00880, complete in this genome)]
1. GTP => (8S)-3',8-Cyclo-7,8-dihydroguanosine 5'-triphosphate. GTP + S-Adenosyl-L-methionine + Reduced acceptor <=> (8S)-3',8-Cyclo-7,8-dihydroguanosine 5'-triphosphate + 5'-Deoxyadenosine + L-Methionine + Acceptor (R09394, EC 4.1.99.22). Catalysed by GTP 3',8-cyclase: moaA (EP23_07020).
2. (8S)-3',8-Cyclo-7,8-dihydroguanosine 5'-triphosphate => Precursor Z. (8S)-3',8-Cyclo-7,8-dihydroguanosine 5'-triphosphate + H2O <=> Precursor Z + Diphosphate (R11372, EC 4.6.1.17). Catalysed by cyclic pyranopterin monophosphate synthase: moaC (EP23_07050).
3. Precursor Z => Molybdopterin. Precursor Z + 2 Thiocarboxy-[sulfur-carrier protein] <=> Molybdopterin + 2 Sulfur-carrier protein (R09395, EC 2.8.1.12). Catalysed by molybdopterin synthase catalytic subunit: EP23_07035.
4. Molybdopterin => Adenylated molybdopterin. ATP + Molybdopterin <=> Diphosphate + Adenylated molybdopterin (R09726, EC 2.7.7.75). Catalysed by molybdopterin adenylyltransferase: EP23_07055.
5. Adenylated molybdopterin => Molybdoenzyme molybdenum cofactor. Adenylated molybdopterin + Molybdate <=> Molybdoenzyme molybdenum cofactor + AMP + H2O (R09735, EC 2.10.1.1). Catalysed by molybdopterin molybdotransferase: EP23_07045.

[Adenine ribonucleotide biosynthesis, IMP => ADP,ATP (module M00049, complete in this genome)]
1. IMP => N6-(1,2-Dicarboxyethyl)-AMP. GTP + IMP + L-Aspartate <=> GDP + Orthophosphate + N6-(1,2-Dicarboxyethyl)-AMP (R01135, EC 6.3.4.4). Catalysed by adenylosuccinate synthase: EP23_09925.
2. N6-(1,2-Dicarboxyethyl)-AMP => AMP. N6-(1,2-Dicarboxyethyl)-AMP <=> Fumarate + AMP (R01083, EC 4.3.2.2). Catalysed by adenylosuccinate lyase: purB (EP23_05715).
3. AMP => ADP. ATP + AMP <=> 2 ADP (R00127, EC 2.7.4.3). Catalysed by adenylate kinase: EP23_06840.
4. ADP => ATP. ATP + NDP <=> ADP + Nucleoside triphosphate (R00331, EC 2.7.4.6). Catalysed by nucleoside-diphosphate kinase: ndk.

[C1-unit interconversion, prokaryotes (module M00140, complete in this genome)]
1. Tetrahydrofolate => 5,10-Methylenetetrahydrofolate. 5,10-Methylenetetrahydrofolate + Glycine + H2O <=> Tetrahydrofolate + L-Serine (R00945, EC 2.1.2.1). Catalysed by glycine hydroxymethyltransferase: EP23_06355.
2. 5,10-Methylenetetrahydrofolate <=> 5,10-Methenyltetrahydrofolate. 5,10-Methylenetetrahydrofolate + NADP+ <=> 5,10-Methenyltetrahydrofolate + NADPH (R01220, EC 1.5.1.5). Catalysed by methylenetetrahydrofolate dehydrogenase (NADP+) / methenyltetrahydrofolate cyclohydrolase: folD (EP23_01425).
3. 5,10-Methenyltetrahydrofolate <=> 10-Formyltetrahydrofolate. 5,10-Methenyltetrahydrofolate + H2O <=> 10-Formyltetrahydrofolate + H+ (R01655, EC 3.5.4.9). Catalysed by methylenetetrahydrofolate dehydrogenase (NADP+) / methenyltetrahydrofolate cyclohydrolase: folD.
4. 10-Formyltetrahydrofolate => Tetrahydrofolate. Tetrahydrofolate + Formate + ATP <=> ADP + Orthophosphate + 10-Formyltetrahydrofolate (R00943, EC 6.3.4.3). Catalysed by formate--tetrahydrofolate ligase: EP23_04430.

[Lipoic acid biosynthesis, animals and bacteria, octanoyl-ACP => dihydrolipoyl-H => dihydrolipoyl-E2 (module M00883, complete in this genome)]
1. Octanoyl-[acp] => [Glycine cleavage system H]-N6-octanoyl-L-lysine. Octanoyl-[acp] + Glycine cleavage system H <=> [Glycine cleavage system H]-N6-octanoyl-L-lysine + Acyl-carrier protein (R12428, EC 2.3.1.181). Catalysed by lipoyl(octanoyl) transferase: EP23_03505.
2. [Glycine cleavage system H]-N6-octanoyl-L-lysine => Dihydrolipoylprotein. [Glycine cleavage system H]-N6-octanoyl-L-lysine + [Fe-S] cluster scaffold protein carrying a [4Fe-4S]2+ cluster + 2 S-Adenosyl-L-methionine + 2 Reduced [2Fe-2S] ferredoxin + 8 H+ <=> Dihydrolipoylprotein + [Fe-S] cluster scaffold protein + 2 Hydrogen sulfide + 4 Fe2+ + 2 L-Methionine + 2 5'-Deoxyadenosine + 2 Oxidized [2Fe-2S] ferredoxin (R12424, EC 2.8.1.8). Catalysed by lipoyl synthase: lipA (EP23_00335).
3. Dihydrolipoylprotein => Enzyme N6-(dihydrolipoyl)lysine. Dihydrolipoylprotein + Lipoyl-carrier protein E2 <=> Glycine cleavage system H + Enzyme N6-(dihydrolipoyl)lysine (R12432, EC 2.3.1.204). Catalysed by lipoyl-[GcvH]:protein N-lipoyltransferase: EP23_11450.

[Heme biosynthesis, plants and bacteria, glutamate => heme (module M00121, partly present)]
1. L-Glutamate => L-Glutamyl-tRNA(Glu). tRNA(Glu) + L-Glutamate + ATP <=> L-Glutamyl-tRNA(Glu) + Diphosphate + AMP (R05578, EC 6.1.1.24). Catalysed by nondiscriminating glutamyl-tRNA synthetase: EP23_11160.
2. L-Glutamyl-tRNA(Glu) => (S)-4-Amino-5-oxopentanoate. Reaction R04109 (EP23_04150), as in step 1 of module M00926.
3. (S)-4-Amino-5-oxopentanoate => 5-Aminolevulinate. Reaction R02272 (hemL, EP23_05480), as in step 2 of module M00926.
4. 5-Aminolevulinate => Porphobilinogen. Reaction R00036 (hemB), as in step 3 of module M00926.
5. Porphobilinogen => Hydroxymethylbilane. Reaction R00084 (hemC), as in step 4 of module M00926.
6. Hydroxymethylbilane => Uroporphyrinogen III. Reaction R03165 (EP23_04135), as in step 5 of module M00926.
7. Uroporphyrinogen III => Coproporphyrinogen III. Reaction R03197 (hemE), as in step 6 of module M00926.
8. Coproporphyrinogen III => Protoporphyrinogen IX. Reaction R03220 or R06895. No gene is listed for this step.
9. Protoporphyrinogen IX => Protoporphyrin. Protoporphyrinogen IX + 3 Oxygen <=> Protoporphyrin + 3 Hydrogen peroxide (R03222, EC 1.3.3.4). Catalysed by protoporphyrinogen/coproporphyrinogen III oxidase: EP23_05100.
10. Protoporphyrin => Heme. Protoporphyrin + Fe2+ <=> Heme + 2 H+ (R00310, EC 4.98.1.1). Catalysed by protoporphyrin/coproporphyrin ferrochelatase: hemH.

[Pimeloyl-ACP biosynthesis, BioC-BioH pathway, malonyl-ACP => pimeloyl-ACP (module M00572, partly present)]
1. Malonyl-[acyl-carrier protein] => Malonyl-[acp] methyl ester. Reaction R09543. No gene is listed for this step.
2. Malonyl-[acp] methyl ester => 3-Ketoglutaryl-[acp] methyl ester. Malonyl-[acp] methyl ester + Malonyl-[acyl-carrier protein] <=> 3-Ketoglutaryl-[acp] methyl ester + CO2 + Acyl-carrier protein (R10115, EC 2.3.1.179). Catalysed by 3-oxoacyl-[acyl-carrier-protein] synthase II: fabF (EP23_00595).
3. 3-Ketoglutaryl-[acp] methyl ester => 3-Hydroxyglutaryl-[acp] methyl ester. 3-Ketoglutaryl-[acp] methyl ester + NADPH + H+ <=> 3-Hydroxyglutaryl-[acp] methyl ester + NADP+ (R10116, EC 1.1.1.100). Catalysed by 3-oxoacyl-[acyl-carrier protein] reductase: fabG (EP23_02160), EP23_02440, fabG (EP23_09725).
4. 3-Hydroxyglutaryl-[acp] methyl ester => Enoylglutaryl-[acp] methyl ester. 3-Hydroxyglutaryl-[acp] methyl ester <=> Enoylglutaryl-[acp] methyl ester + H2O (R10117, EC 4.2.1.59). Catalysed by 3-hydroxyacyl-[acyl-carrier-protein] dehydratase: fabZ (EP23_06280).
5. Enoylglutaryl-[acp] methyl ester => Glutaryl-[acp] methyl ester. Enoylglutaryl-[acp] methyl ester + NADPH + H+ <=> Glutaryl-[acp] methyl ester + NADP+ (R10118, EC 1.3.1.10). Catalysed by enoyl-[acyl-carrier protein] reductase I: fabI (EP23_00700).
6. Glutaryl-[acp] methyl ester => 3-Ketopimeloyl-[acp] methyl ester. Glutaryl-[acp] methyl ester + Malonyl-[acyl-carrier protein] <=> 3-Ketopimeloyl-[acp] methyl ester + CO2 + Acyl-carrier protein (R10119, EC 2.3.1.179). Catalysed by 3-oxoacyl-[acyl-carrier-protein] synthase II: fabF.
7. 3-Ketopimeloyl-[acp] methyl ester => 3-Hydroxypimeloyl-[acp] methyl ester. 3-Ketopimeloyl-[acp] methyl ester + NADPH + H+ <=> 3-Hydroxypimeloyl-[acp] methyl ester + NADP+ (R10120, EC 1.1.1.100). Catalysed by 3-oxoacyl-[acyl-carrier protein] reductase: fabG, EP23_02440.
8. 3-Hydroxypimeloyl-[acp] methyl ester => Enoylpimeloyl-[acp] methyl ester. 3-Hydroxypimeloyl-[acp] methyl ester <=> Enoylpimeloyl-[acp] methyl ester + H2O (R10121, EC 4.2.1.59). Catalysed by 3-hydroxyacyl-[acyl-carrier-protein] dehydratase: fabZ.
9. Enoylpimeloyl-[acp] methyl ester => Pimeloyl-[acyl-carrier protein] methyl ester. Enoylpimeloyl-[acp] methyl ester + NADPH + H+ <=> Pimeloyl-[acyl-carrier protein] methyl ester + NADP+ (R10122, EC 1.3.1.10). Catalysed by enoyl-[acyl-carrier protein] reductase I: fabI.
10. Pimeloyl-[acyl-carrier protein] methyl ester => Pimeloyl-[acyl-carrier protein]. Reaction R09725. No gene is listed for this step.

[Thiamine biosynthesis, prokaryotes, AIR (+ DXP/glycine) => TMP/TPP (module M00895, partly present)]
1. Sulfur-carrier protein => Adenylyl-[sulfur-carrier protein]. Sulfur-carrier protein + ATP <=> Adenylyl-[sulfur-carrier protein] + Diphosphate (R07459, EC 2.7.7.73). Catalysed by sulfur carrier protein ThiS adenylyltransferase: EP23_11785.
2. Adenylyl-[sulfur-carrier protein] => Thiocarboxy-[sulfur-carrier protein]. [Enzyme]-S-sulfanylcysteine + Adenylyl-[sulfur-carrier protein] + Reduced acceptor <=> AMP + Thiocarboxy-[sulfur-carrier protein] + [Enzyme]-cysteine + Acceptor (R07461, EC 2.8.1.4). Catalysed by tRNA uracil 4-sulfurtransferase: thiI (EP23_04355).
3. New starting compound: Glycine => Iminoglycine. Glycine + Oxygen <=> Iminoglycine + Hydrogen peroxide (R07463, EC 1.4.3.19). Catalysed by glycine oxidase: thiO (EP23_10345).
4. 1-Deoxy-D-xylulose 5-phosphate + Iminoglycine + Thiocarboxy-[sulfur-carrier protein] => 2-[(2R,5Z)-2-Carboxy-4-methylthiazol-5(2H)-ylidene]ethyl phosphate. 1-Deoxy-D-xylulose 5-phosphate + Iminoglycine + Thiocarboxy-[sulfur-carrier protein] <=> 2-[(2R,5Z)-2-Carboxy-4-methylthiazol-5(2H)-ylidene]ethyl phosphate + Sulfur-carrier protein + 2 H2O (R10247, EC 2.8.1.10). Catalysed by thiazole synthase: EP23_11780.
5. 2-[(2R,5Z)-2-Carboxy-4-methylthiazol-5(2H)-ylidene]ethyl phosphate <=> 2-(2-Carboxy-4-methylthiazol-5-yl)ethyl phosphate (R09977, EC 5.3.99.10). Catalysed by thiazole tautomerase (transcriptional regulator TenI): EP23_11770.
6. New starting compound: Aminoimidazole ribotide => 4-Amino-2-methyl-5-(phosphooxymethyl)pyrimidine. Reaction R03472. No gene is listed for this step.
7. 4-Amino-2-methyl-5-(phosphooxymethyl)pyrimidine => 4-Amino-5-hydroxymethyl-2-methylpyrimidine diphosphate. ATP + 4-Amino-2-methyl-5-(phosphooxymethyl)pyrimidine <=> ADP + 4-Amino-5-hydroxymethyl-2-methylpyrimidine diphosphate (R04509, EC 2.7.4.7). Catalysed by hydroxymethylpyrimidine/phosphomethylpyrimidine kinase: thiD (EP23_06255).
8. 4-Amino-5-hydroxymethyl-2-methylpyrimidine diphosphate + 2-(2-Carboxy-4-methylthiazol-5-yl)ethyl phosphate => Thiamin monophosphate. 4-Amino-5-hydroxymethyl-2-methylpyrimidine diphosphate + 2-(2-Carboxy-4-methylthiazol-5-yl)ethyl phosphate <=> Thiamin monophosphate + Diphosphate + CO2 (R10712, EC 2.5.1.3). Catalysed by thiamine-phosphate pyrophosphorylase: EP23_06245.
9. Thiamin monophosphate => Thiamin diphosphate. Reaction R00617. No gene is listed for this step.

[De novo pyrimidine biosynthesis, glutamine (+ PRPP) => UMP (module M00051, partly present)]
1. L-Glutamine => Carbamoyl phosphate. 2 ATP + L-Glutamine + HCO3- + H2O <=> 2 ADP + Orthophosphate + L-Glutamate + Carbamoyl phosphate (R00575, EC 6.3.5.5). Catalysed by carbamoyl-phosphate synthase large subunit: carB (EP23_02010); carbamoyl-phosphate synthase small subunit: carA (EP23_02005).
2. Carbamoyl phosphate => N-Carbamoyl-L-aspartate. Carbamoyl phosphate + L-Aspartate <=> Orthophosphate + N-Carbamoyl-L-aspartate (R01397, EC 2.1.3.2). Catalysed by aspartate carbamoyltransferase catalytic subunit: EP23_01995.
3. N-Carbamoyl-L-aspartate => (S)-Dihydroorotate. (S)-Dihydroorotate + H2O <=> N-Carbamoyl-L-aspartate (R01993, EC 3.5.2.3). Catalysed by dihydroorotase: EP23_02000.
4. (S)-Dihydroorotate => Orotate. (S)-Dihydroorotate + NAD+ <=> Orotate + H+ + NADH (R01869, EC 1.3.1.14). Catalysed by dihydroorotate dehydrogenase electron transfer subunit: EP23_02015; dihydroorotate dehydrogenase (NAD+) catalytic subunit: EP23_02020.
5. Orotate + 5-Phospho-alpha-D-ribose 1-diphosphate => Orotidine 5'-phosphate. Orotidine 5'-phosphate + Diphosphate <=> Orotate + 5-Phospho-alpha-D-ribose 1-diphosphate (R01870, EC 2.4.2.10). Catalysed by orotate phosphoribosyltransferase: EP23_02030.
6. Orotidine 5'-phosphate => UMP. Orotidine 5'-phosphate <=> UMP + CO2 (R00965, EC 4.1.1.23). Catalysed by orotidine-5'-phosphate decarboxylase: pyrF (EP23_02025).

[Further reactions]
* 2-Methoxy-6-all-trans-polyprenyl-1,4-benzoquinol => 5-Methoxy-2-methyl-3-(all-trans-polyprenyl)benzene-1,4-diol. S-Adenosyl-L-methionine + 2-Methoxy-6-all-trans-polyprenyl-1,4-benzoquinol <=> S-Adenosyl-L-homocysteine + 5-Methoxy-2-methyl-3-(all-trans-polyprenyl)benzene-1,4-diol (R09737, EC 2.1.1.201). Catalysed by demethylmenaquinone methyltransferase / 2-methoxy-6-polyprenyl-1,4-benzoquinol methylase: EP23_03240.
* L-Formylkynurenine => L-Kynurenine. L-Formylkynurenine + H2O <=> Formate + L-Kynurenine (R01959, EC 3.5.1.9). Catalysed by arylformamidase: EP23_08075.
* Nicotinate D-ribonucleotide => Deamino-NAD+. ATP + Nicotinate D-ribonucleotide <=> Diphosphate + Deamino-NAD+ (R03005, EC 2.7.7.18). Catalysed by nicotinate-nucleotide adenylyltransferase: nadD (EP23_03835).
* Deamino-NAD+ => NAD+. ATP + Deamino-NAD+ + Ammonia <=> AMP + Diphosphate + NAD+ (R00189, EC 6.3.1.5). Catalysed by NAD+ synthase: nadE (EP23_05725).
* D-Fructose 6-phosphate => D-Mannose 6-phosphate. D-Mannose 6-phosphate <=> D-Fructose 6-phosphate (R00772, EC 5.3.1.8). Catalysed by mannose-6-phosphate isomerase: manA (EP23_06510).
* D-Glucose 1-phosphate => UDP-glucose. UTP + D-Glucose 1-phosphate <=> Diphosphate + UDP-glucose (R00289, EC 2.7.7.9). Catalysed by UTP--glucose-1-phosphate uridylyltransferase: galU (EP23_07595).
* Thiamin monophosphate => Thiamine. Thiamin monophosphate + H2O <=> Thiamine + Orthophosphate (R02135, EC 3.1.3.1). Catalysed by alkaline phosphatase: EP23_08500, EP23_08505.
* Thiamine => Thiamin diphosphate. ATP + Thiamine <=> AMP + Thiamin diphosphate (R00619, EC 2.7.6.2). Catalysed by thiamine pyrophosphokinase: EP23_02110.
* Pimelate => Pimeloyl-CoA. ATP + Pimelate + CoA <=> AMP + Diphosphate + Pimeloyl-CoA (R03209, EC 6.2.1.14). Catalysed by 6-carboxyhexanoate--CoA ligase: EP23_09060.
* 3-Aminopropanal => beta-Alanine. 3-Aminopropanal + NAD+ + H2O <=> beta-Alanine + NADH + H+ (R00904, EC 1.2.1.3). Catalysed by aldehyde dehydrogenase (NAD+): EP23_06400, EP23_07730.
* 8-Amino-7-(carboxyamino)nonanoate => Dethiobiotin. 8-Amino-7-(carboxyamino)nonanoate + ATP <=> Dethiobiotin + ADP + Orthophosphate (R12934, EC 6.3.3.3). Catalysed by dethiobiotin synthetase: bioD.
* [Lipoyl-carrier protein E2]-N6-octanoyl-L-lysine => Enzyme N6-(dihydrolipoyl)lysine. [Lipoyl-carrier protein E2]-N6-octanoyl-L-lysine + [Fe-S] cluster scaffold protein carrying a [4Fe-4S]2+ cluster + 2 S-Adenosyl-L-methionine + 2 Reduced [2Fe-2S] ferredoxin + 8 H+ <=> Enzyme N6-(dihydrolipoyl)lysine + [Fe-S] cluster scaffold protein + 2 Hydrogen sulfide + 4 Fe2+ + 2 L-Methionine + 2 5'-Deoxyadenosine + 2 Oxidized [2Fe-2S] ferredoxin (R12423, EC 2.8.1.8). Catalysed by lipoyl synthase: lipA.
* D-Ribose 5-phosphate + D-Glyceraldehyde 3-phosphate + L-Glutamine => Pyridoxal phosphate. D-Ribose 5-phosphate + D-Glyceraldehyde 3-phosphate + L-Glutamine <=> Pyridoxal phosphate + L-Glutamate + 3 H2O + Orthophosphate (R10089, EC 4.3.3.6). Catalysed by pyridoxal 5'-phosphate synthase pdxS subunit: pdxS (EP23_11105); pyridoxal 5'-phosphate synthase pdxT subunit: pdxT (EP23_11110).
* Chorismate => 4-Amino-4-deoxychorismate. Chorismate + L-Glutamine <=> 4-Amino-4-deoxychorismate + L-Glutamate (R01716, EC 2.6.1.85). Catalysed by para-aminobenzoate synthetase component II: EP23_11990; para-aminobenzoate synthetase component I: pabB (EP23_11995).
* 4-Amino-4-deoxychorismate => 4-Aminobenzoate. 4-Amino-4-deoxychorismate <=> 4-Aminobenzoate + Pyruvate (R05553, EC 4.1.3.38). Catalysed by 4-amino-4-deoxychorismate lyase: EP23_12000.
* Heme => Heme O. Heme + H2O + trans,trans-Farnesyl diphosphate <=> Heme O + Diphosphate (R07411, EC 2.5.1.141). Catalysed by heme o synthase: EP23_01690.
* Heme O => Heme A. Heme O + H2O + 2 Acceptor <=> Heme A + 2 Reduced acceptor (R07412, EC 1.17.99.9). Catalysed by heme a synthase: EP23_01685.
* GTP => 7,8-Dihydroneopterin 3'-triphosphate. GTP + H2O <=> 7,8-Dihydroneopterin 3'-triphosphate + Formate (R00424, EC 3.5.4.16). Catalysed by GTP cyclohydrolase IB: EP23_11330.
* 7,8-Dihydroneopterin 3'-triphosphate => 6-Pyruvoyltetrahydropterin. 7,8-Dihydroneopterin 3'-triphosphate <=> 6-Pyruvoyltetrahydropterin + Triphosphate (R04286, EC 4.2.3.12). Catalysed by 6-pyruvoyltetrahydropterin/6-carboxytetrahydropterin synthase: EP23_07880, queD (EP23_11980).
* 4-Methyl-5-(2-phosphooxyethyl)thiazole + 4-Amino-5-hydroxymethyl-2-methylpyrimidine diphosphate => Thiamin monophosphate. 4-Amino-5-hydroxymethyl-2-methylpyrimidine diphosphate + 4-Methyl-5-(2-phosphooxyethyl)thiazole <=> Diphosphate + Thiamin monophosphate (R03223, EC 2.5.1.3). Catalysed by thiamine-phosphate pyrophosphorylase: EP23_06245.
* NAD+ => NADP+. ATP + NAD+ <=> ADP + NADP+ (R00104, EC 2.7.1.23). Catalysed by NAD+ kinase: EP23_00680.
* Dihydrofolate <=> Folate. Dihydrofolate + NAD+ <=> Folate + NADH + H+ (R02235, EC 1.5.1.3). Catalysed by dihydrofolate reductase: EP23_03065.
* Folate => Tetrahydrofolate. Tetrahydrofolate + 2 NAD+ <=> Folate + 2 NADH + 2 H+ (R00937, EC 1.5.1.3). Catalysed by dihydrofolate reductase: EP23_03065.
* Tetrahydrofolate <=> THF-L-glutamate. ATP + Tetrahydrofolate + L-Glutamate <=> ADP + Orthophosphate + THF-L-glutamate (R00942, EC 6.3.2.17). Catalysed by dihydrofolate synthase / folylpolyglutamate synthase: EP23_04105.
* Folate => Tetrahydrofolate. Tetrahydrofolate + 2 NADP+ <=> Folate + 2 NADPH + 2 H+ (R00940, EC 1.5.1.3). Catalysed by dihydrofolate reductase: EP23_03065.
* Dihydrofolate <=> Folate. Dihydrofolate + NADP+ <=> Folate + NADPH + H+ (R02236, EC 1.5.1.3). Catalysed by dihydrofolate reductase: EP23_03065.
* Thiamine => 5-(2-Hydroxyethyl)-4-methylthiazole + 4-Amino-5-hydroxymethyl-2-methylpyrimidine. Thiamine + H2O <=> 4-Amino-5-hydroxymethyl-2-methylpyrimidine + 5-(2-Hydroxyethyl)-4-methylthiazole + H+ (R02133, EC 3.5.99.2). Catalysed by thiaminase (transcriptional activator TenA): tenA (EP23_06260).
* 4-Amino-5-hydroxymethyl-2-methylpyrimidine => 4-Amino-2-methyl-5-(phosphooxymethyl)pyrimidine. ATP + 4-Amino-5-hydroxymethyl-2-methylpyrimidine <=> ADP + 4-Amino-2-methyl-5-(phosphooxymethyl)pyrimidine (R03471, EC 2.7.1.49). Catalysed by hydroxymethylpyrimidine/phosphomethylpyrimidine kinase: thiD.
* 5-(2-Hydroxyethyl)-4-methylthiazole => 4-Methyl-5-(2-phosphooxyethyl)thiazole. ATP + 5-(2-Hydroxyethyl)-4-methylthiazole <=> ADP + 4-Methyl-5-(2-phosphooxyethyl)thiazole (R04448, EC 2.7.1.50). Catalysed by hydroxyethylthiazole kinase: thiM (EP23_06250).
* Enzyme N6-(dihydrolipoyl)lysine <=> Enzyme N6-(lipoyl)lysine. Enzyme N6-(dihydrolipoyl)lysine + NAD+ <=> Enzyme N6-(lipoyl)lysine + NADH + H+ (R07618, EC 1.8.1.4). Catalysed by dihydrolipoyl dehydrogenase: lpdA (EP23_01590), lpdA (EP23_03420).
* Pyridoxal <=> Pyridoxal phosphate. ATP + Pyridoxal <=> ADP + Pyridoxal phosphate (R00174, EC 2.7.1.35). Catalysed by pyridoxine kinase: thiD (EP23_11405).
* L-Methionine => S-Adenosyl-L-methionine. Orthophosphate + Diphosphate + S-Adenosyl-L-methionine <=> ATP + L-Methionine + H2O (R00177, EC 2.5.1.6). Catalysed by S-adenosylmethionine synthetase: EP23_04680.
* Nicotinate => Nicotinate D-ribonucleotide. Nicotinate D-ribonucleotide + Diphosphate + ADP + Orthophosphate <=> Nicotinate + 5-Phospho-alpha-D-ribose 1-diphosphate + ATP + H2O + H+ (R01724, EC 6.3.4.21). Catalysed by nicotinate phosphoribosyltransferase: EP23_05730.
* Pyridoxine <=> Pyridoxine phosphate. ATP + Pyridoxine <=> ADP + Pyridoxine phosphate (R01909, EC 2.7.1.35). Catalysed by pyridoxine kinase: thiD.
* L-Cysteine => [Enzyme]-S-sulfanylcysteine. [Enzyme]-cysteine + L-Cysteine <=> [Enzyme]-S-sulfanylcysteine + L-Alanine (R07460, EC 2.8.1.7). Catalysed by cysteine desulfurase: EP23_03955, EP23_04360.
* Octanoic acid => [Lipoyl-carrier protein E2]-N6-octanoyl-L-lysine. ATP + Octanoic acid + Lipoyl-carrier protein E2 <=> [Lipoyl-carrier protein E2]-N6-octanoyl-L-lysine + AMP + Diphosphate (R12429, EC 6.3.1.20). Catalysed by lipoate---protein ligase: EP23_00790.
* 7,8-Dihydrobiopterin => Tetrahydrobiopterin. Tetrahydrobiopterin + NADP+ <=> 7,8-Dihydrobiopterin + NADPH + H+ (R11765, EC 1.5.1.3). Catalysed by dihydrofolate reductase: EP23_03065.
* THF-polyglutamate <=> THF-polyglutamate. ATP + THF-polyglutamate(n) + L-Glutamate <=> ADP + Orthophosphate + THF-polyglutamate(n+1) (R04241, EC 6.3.2.17). Catalysed by dihydrofolate synthase / folylpolyglutamate synthase: EP23_04105.

[Modules complete in this genome]
* Riboflavin biosynthesis, plants and bacteria, GTP => riboflavin/FMN/FAD (M00125)
* Tetrahydrofolate biosynthesis, GTP => THF (M00126)
* Adenine ribonucleotide biosynthesis, IMP => ADP,ATP (M00049)
* Pyrimidine ribonucleotide biosynthesis, UMP => UDP/UTP,CDP/CTP (M00052)
* C1-unit interconversion, prokaryotes (M00140)
* Menaquinone biosynthesis, chorismate (+ polyprenyl-PP) => menaquinol (M00116)
* Pantothenate biosynthesis, valine/L-aspartate => pantothenate (M00119)
* Coenzyme A biosynthesis, pantothenate => CoA (M00120)
* Biotin biosynthesis, pimeloyl-ACP/CoA => biotin (M00123)
* Biotin biosynthesis, BioW pathway, pimelate => pimeloyl-CoA => biotin (M00577)
* Siroheme biosynthesis, glutamyl-tRNA => siroheme (M00846)
* Lipoic acid biosynthesis, animals and bacteria, octanoyl-ACP => dihydrolipoyl-H => dihydrolipoyl-E2 (M00883)
* Molybdenum cofactor biosynthesis, GTP => molybdenum cofactor (M00880)
* Heme biosynthesis, bacteria, glutamyl-tRNA => coproporphyrin III => heme (M00926)
* Pyridoxal phosphate biosynthesis, R5P + glyceraldehyde-3P + glutamine => pyridoxal-P (M00916)
